NAD metabolism in Streptococcus gallolyticus subsp gallolyticus ATCC 43143
Subsystem of AGORA2 Streptococcus gallolyticus subsp gallolyticus ATCC 43143, a genome-scale metabolic model of Streptococcus gallolyticus subsp gallolyticus ATCC 43143, version 2.01. It holds 16 reactions and 14 genes.

- L-aspartate + Water + O2 => Hydrogen peroxide + Ammonium + Oxaloacetate in the cytosol. L-aspartate oxidase (EC 1.4.3.16), encoded by g.3836.peg.1956.
- L-aspartate + O2 => Hydrogen peroxide + proton + Iminoaspartate in the cytosol. L-aspartate oxidase (EC 1.4.3.16), encoded by 981539.3.1925.peg.
- Dihydroxyacetone phosphate + Iminoaspartate => 2 Water + hydrogenphosphate + quinolinate(2-) in the cytosol. quinolinate synthase (EC 4.1.99.-), encoded by 981539.3.1926.peg.
- 2 proton + 5-Phospho-alpha-D-ribose 1-diphosphate + quinolinate(2-) => Carbon dioxide + Nicotinate D-ribonucleotide + Diphosphate in the cytosol. Nicotinate-Nucleotide Diphosphorylase (Carboxylating) (EC 2.4.2.19), encoded by 981539.3.1924.peg.
- ATP + proton + Nicotinate D-ribonucleotide => Deamino-NAD+ + Diphosphate in the cytosol. Nicotinate-Nucleotide Adenylyltransferase (EC 2.7.7.1, 2.7.7.18), encoded by 981539.3.1854.peg.
- ATP + Deamino-NAD+ + Ammonium => AMP + proton + Nicotinamide adenine dinucleotide + Diphosphate in the cytosol. NAD synthase (nh3) (EC 6.3.1.5, 6.3.5.1), encoded by 981539.3.447.peg.
- 5,6-Dimethylbenzimidazole + Nicotinate D-ribonucleotide => N1-(5-Phospho-alpha-D-ribosyl)-5,6-dimethylbenzimidazole + proton + Nicotinate in the cytosol. Nicotinate-nucleotide dimethylbenzimidazole phosphoribosyltransferase (EC 2.4.2.21), no gene assigned.
- proton + Nicotinate + 5-Phospho-alpha-D-ribose 1-diphosphate => Nicotinate D-ribonucleotide + Diphosphate in the cytosol. NAPRTase (EC 2.4.2.11), encoded by g.3836.peg.1944.
- proton + Nicotinate + alpha-D-Ribose 1-phosphate <=> Nicotinate D-ribonucleoside + hydrogenphosphate in the cytosol. nucleotide phosphatase (EC 2.4.2.1), encoded by g.3836.peg.2023 or g.3836.peg.2285.
- L-aspartate + FMN => Reduced FMN + proton + Iminoaspartate in the cytosol. L-aspartate oxidase (EC 1.4.3.16), encoded by 981539.3.peg.1925.
- ATP + Nicotinamide adenine dinucleotide => ADP + proton + Nicotinamide adenine dinucleotide phosphate in the cytosol. NAD Kinase (EC 2.7.1.23), encoded by g.3836.peg.596.
- dTTP + Nicotinamide adenine dinucleotide => dTDP + proton + Nicotinamide adenine dinucleotide phosphate in the cytosol. NAD kinase (dTTP) (EC 2.7.1.23), encoded by g.3836.peg.596.
- ATP + proton + NMN => Nicotinamide adenine dinucleotide + Diphosphate in the cytosol. nicotinamide-nucleotide adenylyltransferase (EC 2.7.7.1, 2.7.7.18), encoded by g.3836.peg.229.
- ADP + proton + NMN => ATP + N-Ribosylnicotinamide in the cytosol. NMN phosphatase (EC 3.1.3.2), encoded by g.3836.peg.650.
- hydrogenphosphate + N-Ribosylnicotinamide <=> proton + Nicotinamide + alpha-D-Ribose 1-phosphate in the cytosol. Purine-Nucleoside Phosphorylase (EC 2.4.2.-, 2.4.2.1), encoded by (g.3836.peg.2285 or g.3836.peg.2023) or g.3836.peg.2023.
- Water + Nicotinamide => Nicotinate + Ammonium in the cytosol. nicotinamidase (EC 3.5.1.19), encoded by g.3836.peg.130.

Genes: g.3836.peg.1956, 981539.3.1925.peg, 981539.3.peg.1925, g.3836.peg.596, 981539.3.447.peg, g.3836.peg.1944, g.3836.peg.229, g.3836.peg.650, g.3836.peg.130, 981539.3.1854.peg, 981539.3.1924.peg, g.3836.peg.2023, g.3836.peg.2285, 981539.3.1926.peg